One subsystem of recon3d_qflux (kemplab/FBA-pipeline), a genome-scale metabolic model of Homo sapiens: 28 reactions and 19 genes.

1. GTP Cyclohydrolase I, Nuclear, EC 3.5.4.16
   H2O + GTP → H+ + Formate + 7,8-Dihydroneopterin 3-Triphosphate  (nucleus)
   Genes: GCH1
   Note: The reaction involves hydrolysis of two C-N bonds and isomerization of the pentose unit; the recyclization may be non-enzymic

2. 6-Pyruvoyltetrahydropterin Synthase, Nuclear, EC 4.2.3.12
   7,8-Dihydroneopterin 3-Triphosphate → Triphosphate + 6-Pyruvoyl-5,6,7,8-Tetrahydropterin  (nucleus)
   Genes: PTS
   Note: Formery EC 4.6.1.10; New EC 4.2.3.12 catalyses triphosphate elimination and an intramolecular redox reaction in the presence of Mg2+. It has been identified in human liver. The product is 6-pyruvoyltetrahydrobiopterin

3. Sepiapterin Reductase, Nuclear, EC 1.1.1.153
   2 H+ + 6-Pyruvoyl-5,6,7,8-Tetrahydropterin + 2 NADPH → 2 NADP+ + 5,6,7,8-Tetrahydrobiopterin  (nucleus)
   Genes: SPR

4. 2-Amino-4-Hydroxy-6- (Erythro-1, 2, 3-Trihydroxypropyl) Dihydropteridine Triphosphate 7, 8-8, 9-Dihydrolase, EC 3.5.4.16
   H2O + 7,8-Dihydroneopterin 3-Triphosphate → 2,5-Diamino-6-(5-Triphosphoryl-3,4-Trihydroxy-2-Oxopentyl)- Amino-4-Oxopyrimidine  (nucleus)
   Genes: (ECHS1) or (EHHADH) or (HADHA)

5. Tetrahydrobiopterin-4A-Carbinolamine Dehydratase, EC 4.2.1.96
   4A-Hydroxytetrahydrobiopterin → H2O + 6,7-Dihydrobiopterin  (cytosol)
   Genes: PCBD1
   Evidence: PMID 10727395
   Note: SAB  based on PMID 10727395

6. 6, 7-Dihydropteridine Reduction, EC 3.5.2.3
   5-Methyltetrahydrofolate + 6,7-Dihydrobiopterin → H+ + 5,6,7,8-Tetrahydrobiopterin + 5,10-Methylenetetrahydrofolate  (cytosol)

7. L-Phenylalanine, Tetrahydrobiopterin:Oxygen Oxidoreductase (4-Hydroxylating) Phenylalanine, Tyrosine And Tryptophan Biosynthesis, EC 1.14.16.1
   Oxygen + 5,6,7,8-Tetrahydrobiopterin + L-Phenylalanine → H2O + 6,7-Dihydrobiopterin + L-Tyrosine  (cytosol)
   Genes: PAH

8. 6, 7-Dihydropteridine Reductase, EC 1.6.99.7
   H+ + NADH + 6,7-Dihydrobiopterin → NAD+ + 5,6,7,8-Tetrahydrobiopterin  (cytosol)
   Genes: QDPR

9. L-Tryptophan, Tetrahydrobiopterin:Oxygen Oxidoreductase (5-Hydroxylating), EC 1.14.16.4
   Oxygen + 5,6,7,8-Tetrahydrobiopterin + L-Tryptophan → H2O + 5-Hydroxy-L-Tryptophan + 6,7-Dihydrobiopterin  (cytosol)
   Genes: (TPH2) or (TPH1)

10. NADPH:6, 7-Dihydropteridine Oxidoreductase Ec:1.5.1.34
   H+ + NADPH + 6,7-Dihydrobiopterin → NADP+ + 5,6,7,8-Tetrahydrobiopterin  (cytosol)
   Genes: QDPR

11. GTP 7, 8-8, 9-Dihydrolase, EC 3.5.4.16
   H2O + GTP → Formamidopyrimidine Nucleoside Triphosphate  (cytosol)
   Genes: GCH1

12. GTP 7, 8-8, 9-Dihydrolase, EC 3.5.4.16
   H2O + GTP → Formamidopyrimidine Nucleoside Triphosphate  (nucleus)
   Genes: GCH1

13. Formamidopyrimidine Nucleoside Triphosphate 7, 8-8, 9-Dihydrolase, EC 3.5.4.16
   H2O + Formamidopyrimidine Nucleoside Triphosphate → H+ + Formate + 2,5-Diaminopyrimidine Nucleoside Triphosphate  (nucleus)
   Genes: (ECHS1) or (EHHADH) or (HADHA)

14. GTP 7, 8-8, 9-Dihydrolase, EC 3.5.4.16
   2,5-Diaminopyrimidine Nucleoside Triphosphate → 2,5-Diamino-6-(5-Triphosphoryl-3,4-Trihydroxy-2-Oxopentyl)- Amino-4-Oxopyrimidine  (nucleus)
   Genes: (EHHADH) or (HSD17B10) or (HADHA) or (HADH) or (HSD17B4)

15. GTP 7, 8-8, 9-Dihydrolase, EC 3.5.4.16
   2,5-Diaminopyrimidine Nucleoside Triphosphate → 2,5-Diamino-6-(5-Triphosphoryl-3,4-Trihydroxy-2-Oxopentyl)- Amino-4-Oxopyrimidine  (cytosol)
   Genes: GCH1

16. 4A-Hydroxytetrahydrobiopterin Dehydratase, EC 4.2.1.96
   4A-Hydroxytetrahydrobiopterin ⇌ H2O + Quinonoid Dihydrobiopterin  (cytosol)

17. RE2660, EC 3.2.1.31
   O2-4A-Cyclic-Tetrahydrobiopterin ⇌ Quinonoid Dihydrobiopterin  (cytosol)

18. 4A-Hydroxytetrahydrobiopterin Dehydratase, EC 4.2.1.96
   4A-Hydroxytetrahydrobiopterin ⇌ H2O + Quinonoid Dihydrobiopterin  (nucleus)
   Genes: (PCBD1) or (PCBD2)

19. 4A-Hydroxytetrahydrobiopterin Dehydratase, EC 4.2.1.96
   O2-4A-Cyclic-Tetrahydrobiopterin ⇌ Quinonoid Dihydrobiopterin  (nucleus)
   Genes: (PCBD1) or (PCBD2)

20. 4A-Hydroxytetrahydrobiopterin Dehydratase, EC 4.2.1.96
   4A-Hydroxytetrahydrobiopterin ⇌ H2O + O2-4A-Cyclic-Tetrahydrobiopterin  (cytosol)

21. 4A-Hydroxytetrahydrobiopterin Dehydratase, EC 4.2.1.96
   4A-Hydroxytetrahydrobiopterin ⇌ H2O + O2-4A-Cyclic-Tetrahydrobiopterin  (nucleus)
   Genes: (PCBD1) or (PCBD2)

22. GTP Cyclohydrolase I, EC 3.5.4.16
   H2O + GTP → H+ + Formate + 7,8-Dihydroneopterin 3-Triphosphate  (cytosol)
   Genes: GCH1
   Note: The reaction involves hydrolysis of two C-N bonds and isomerization of the pentose unit; the recyclization may be non-enzymic

23. 6-Pyruvoyltetrahydropterin Synthase, EC 4.2.3.12
   7,8-Dihydroneopterin 3-Triphosphate → Triphosphate + 6-Pyruvoyl-5,6,7,8-Tetrahydropterin  (cytosol)
   Genes: PTS
   Note: Formery EC 4.6.1.10; New EC 4.2.3.12 catalyses triphosphate elimination and an intramolecular redox reaction in the presence of Mg2+. It has been identified in human liver. The product is 6-pyruvoyltetrahydrobiopterin

24. Sepiapterin Reductase, EC 1.1.1.153
   2 H+ + 2 NADPH + 6-Pyruvoyl-5,6,7,8-Tetrahydropterin → 2 NADP+ + 5,6,7,8-Tetrahydrobiopterin  (cytosol)
   Genes: SPR

25. 6-Lactoyl-5, 6, 7, 8-Tetrahydropterin:NADP+ 2-Oxidoreductase, EC 1.1.1.220
   H+ + NADPH + 6-Pyruvoyl-5,6,7,8-Tetrahydropterin → NADP+ + 6-Lactoyl-5,6,7,8-Tetrahydropterin  (cytosol)
   Genes: SPR

26. Tetrahydrobiopterin:NADP+ Oxidoreductase, EC 1.1.1.153
   H+ + NADPH + 6-Lactoyl-5,6,7,8-Tetrahydropterin → NADP+ + 5,6,7,8-Tetrahydrobiopterin  (cytosol)
   Genes: SPR

27. 2-Amino-4-Hydroxy-6- (Erythro-1, 2, 3-Trihydroxypropyl) Dihydropteridine Triphosphate 7, 8-8, 9-Dihydrolase, EC 3.5.4.16
   H2O + 7,8-Dihydroneopterin 3-Triphosphate → 2,5-Diamino-6-(5-Triphosphoryl-3,4-Trihydroxy-2-Oxopentyl)- Amino-4-Oxopyrimidine  (cytosol)
   Genes: GCH1

28. 2-Amino-4-Hydroxy-6- (Erythro-1, 2, 3-Trihydroxypropyl) Dihydropteridine Triphosphate Phosphohydrolase (Alkaline Optimum), EC 3.1.3.1
   3 H2O + 7,8-Dihydroneopterin 3-Triphosphate → 2 H+ + 3 Orthophosphate + Dihydroneopterin  (cytosol)
   Genes: (ALPI) or (ALPL) or (ALPP) or (ALPG)

Genes: GCH1, PTS, SPR, PCBD1, PAH, TPH2, TPH1, ECHS1, EHHADH, HADHA, HSD17B10, HADH, HSD17B4, PCBD2, QDPR, ALPI, ALPL, ALPP, ALPG

Subsystem: Tetrahydrobiopterin metabolism